Surface polysaccharides in Lactococcus lactis
Subsystem of Lactococcus lactis genome-scale model (opencobra/cobratoolbox), a genome-scale metabolic model of Lactococcus lactis. It holds 3 reactions.

reaction | equation | compartment | EC | gene rule | PMID
bPOLYS | 5.6 dTDP-rhamnose + UDP-galactose + 5.5 UDP-glucose => 5.6 dTDP + POLYS + 6.5 UDP | cytoplasm | - | - | -
tagD2 | CTP + glycerol 3-phosphate => CDP-glycerol + diphosphate | cytoplasm | - | - | -
tagD1 | CTP + glycerol 3-phosphate => CDP-glycerol + diphosphate | cytoplasm | - | - | -